# DNA replication - Marinobacter sp. Arc7-DN-1
KEGG pathway mara03030
Organism: Marinobacter sp. Arc7-DN-1 (Prokaryotes > Bacteria > other Gammaproteobacteria > Marinobacter)
Projected from a reference pathway through KEGG orthologs, so not all of it need apply to this organism.
Class: Genetic Information Processing > Replication and repair

Genes:
* D0851_02515: DNA polymerase III subunit epsilon [K02342; EC 2.7.7.7]
* D0851_13740: 3'-5' exonuclease [K02342; EC 2.7.7.7]
* D0851_19710: 3'-5' exonuclease [K02342; EC 2.7.7.7]
* D0851_19780: DNA polymerase III subunit alpha [K02337; EC 2.7.7.7]
* D0851_02915: DNA polymerase III subunit gamma/tau [K02343; EC 2.7.7.7]
* D0851_02720: DNA polymerase III subunit delta' [K02341; EC 2.7.7.7]
* holA (D0851_05955): DNA polymerase III subunit delta [K02340; EC 2.7.7.7]
* D0851_19995: DNA polymerase III subunit chi [K02339; EC 2.7.7.7]
* D0851_12505: DNA polymerase III subunit beta [K02338; EC 2.7.7.7]
* D0851_17200: replicative DNA helicase [K02314; EC 5.6.2.3]
* D0851_15315: DNA primase [K02316; EC 2.7.7.101]
* ssb (D0851_15790): single-stranded DNA-binding protein [K03111]
* D0851_02520: ribonuclease HI [K03469; EC 3.1.26.4]
* D0851_19315: ribonuclease HII [K03470; EC 3.1.26.4]
* D0851_15160: DNA polymerase I [K02335; EC 2.7.7.7]
* ligA (D0851_01025): NAD-dependent DNA ligase LigA [K01972; EC 6.5.1.2]
